N-glycan degradation in Acinetobacter junii NIPH 182
Subsystem of AGORA2 Acinetobacter junii NIPH 182, a genome-scale metabolic model of Acinetobacter junii NIPH 182, version 2.01. It holds 3 reactions and 3 genes.

1. CMP-N-acetylneuraminate:alpha-N-acetylneuraminyl-2,3-beta-D-galactoside alpha-2,8-N-acetylneuraminyltransferase (ANANBGANANT)
   CMP-N-acetyl-beta-neuraminate(2-) + alpha-N-acetylneuraminosyl-(2->3)-beta-D-galactosyl-(1->4)-beta-D-glucosylceramide(1-) <=> CMP + GD3 + H+  (cytosol)
   Genes: F949_RS01810

2. CMP-N-acetylneuraminate:alpha-N-acetylneuraminyl-2,3-beta-D-galactoside alpha-2,8-N-acetylneuraminyltransferase (ANANGAANT)
   alpha-N-Acetylneuraminyl-2,3-beta-D-galactosyl-R + CMP-N-acetyl-beta-neuraminate(2-) <=> alpha-N-Acetylneuraminyl-2,8-alpha-N-acetylneuraminyl-2,3-beta-D- galactosyl-R + CMP + H+  (cytosol)
   Genes: F949_RS01810

3. UDP-alpha-D-galactose:D-galactosyl-(1->4)-beta-D-glucosyl-R 3-beta-galactosyltransferase (GALGGT)
   D-Galactosyl-1,4-beta-D-glucosyl-R + UDP-D-galactose(2-) <=> D-Galactosyl-1,3-beta-D-galactosyl-1,4-beta-D-glucosyl-R + H+ + UDP  (cytosol)
   Genes: F949_RS09760 or WP_004954468.1

Genes: F949_RS01810, F949_RS09760, WP_004954468.1